Xylan Metabolism in Alistipes timonensis JC136 DSM 25383
Subsystem of EMBL GEMs Alistipes timonensis JC136 DSM 25383, a genome-scale metabolic model of Alistipes timonensis JC136 DSM 25383. It holds 4 reactions and 2 genes.
The model file names no subsystems; reactions are grouped by the subsystem or pathway that their identifiers have in BiGG, VMH, KEGG or MetaCyc, so a group may be only a fragment of its pathway.

1. Alpha-glucuronidase, de-branching xylan
   H2O + Xylan (4 backbone units, 1 glcur side chain) <-> D-Glucuronate + Xylotetraose  (cytosol)

2. Exo-xylosidase
   3 H2O + Xylotetraose <-> 4 D-Xylose  (cytosol)
   Genes: BLU78_RS09015 [WP_010260835_1] or BLU78_RS09250 [WP_010266881_1]

3. Exo-xylosidase
   2 H2O + Xylotriose <-> 3 D-Xylose  (cytosol)
   Genes: BLU78_RS09015 [WP_010260835_1] or BLU78_RS09250 [WP_010266881_1]

4. Exo-xylosidase
   H2O + Xylobiose <-> 2 D-Xylose  (cytosol)
   Genes: BLU78_RS09015 [WP_010260835_1] or BLU78_RS09250 [WP_010266881_1]

Genes: BLU78_RS09015, BLU78_RS09250